Fatty acid biosynthesis in Teredinibacter turnerae (strain ATCC 39867 / T7901)
Subsystem of Path2Models BMID000000141274, a genome-scale metabolic model of Teredinibacter turnerae (strain ATCC 39867 / T7901). It holds 29 reactions and 18 genes.
The model assigns no subsystems; reactions are grouped by the KEGG pathway of their KEGG reaction, so a group may be only a fragment of its pathway. Arrows are two-way because the pipeline did not curate directions.

1. R07764 (MNXR148_i), EC 4.2.1.134
   H2O + (2E)-Octadecenoyl-[acp] <=> 3-Hydroxyoctadecanoyl-[acp]  (intracellular)
   Genes: TERTU_1015

2. R07763 (MNXR192_i), EC 1.1.1.100
   H(+) + 3-Oxostearoyl-[acp] + NADPH <=> 3-Hydroxyoctadecanoyl-[acp] + NADP(+)  (intracellular)
   Genes: TERTU_1720 or TERTU_3288

3. (3R)-3-Hydroxypalmitoyl-[acyl-carrier-protein]:NADP+ oxidoreductase (MNXR190_i), EC 1.1.1.100, 2.3.1.85, 2.3.1.86
   H(+) + 3-oxopalmitoyl-[acyl-carrier protein] + NADPH <=> (3R)-3-Hydroxypalmitoyl-[acyl-carrier protein] + NADP(+)  (intracellular)
   Genes: TERTU_1720 or TERTU_3288

4. (3R)-3-Hydroxypalmitoyl-[acyl-carrier-protein] hydro-lyase (MNXR146_i), EC 2.3.1.85, 2.3.1.86, 4.2.1.59, 4.2.1.61
   H2O + trans-Hexadec-2-enoyl-[acp] <=> (3R)-3-Hydroxypalmitoyl-[acyl-carrier protein]  (intracellular)
   Genes: TERTU_0948 or TERTU_1015

5. (3R)-3-Hydroxytetradecanoyl-[acyl-carrier-protein]:NADP+ oxidoreductase (MNXR188_i), EC 1.1.1.100, 2.3.1.85, 2.3.1.86
   H(+) + 3-Oxotetradecanoyl-[acp] + NADPH <=> (3R)-3-Hydroxytetradecanoyl-[acyl-carrier protein] + NADP(+)  (intracellular)
   Genes: TERTU_1720 or TERTU_3288

6. (3R)-3-Hydroxypalmitoyl-[acyl-carrier-protein] hydro-lyase (MNXR144_i), EC 2.3.1.85, 2.3.1.86, 4.2.1.59, 4.2.1.61
   H2O + trans-Tetradec-2-enoyl-[acp] <=> (3R)-3-Hydroxytetradecanoyl-[acyl-carrier protein]  (intracellular)
   Genes: TERTU_0948 or TERTU_1015

7. (3R)-3-Hydroxydodecanoyl-[acyl-carrier-protein]:NADP+ oxidoreductase (MNXR186_i), EC 1.1.1.100, 2.3.1.85, 2.3.1.86
   H(+) + 3-Oxododecanoyl-[acp] + NADPH <=> (R)-3-Hydroxydodecanoyl-[acp] + NADP(+)  (intracellular)
   Genes: TERTU_1720 or TERTU_3288

8. (3R)-3-Hydroxybutanoyl-[acyl-carrier-protein] hydro-lyase (MNXR142_i), EC 2.3.1.85, 2.3.1.86, 4.2.1.58, 4.2.1.59, 4.2.1.60, 4.2.1.61
   H2O + trans-Dodec-2-enoyl-[acp] <=> (R)-3-Hydroxydodecanoyl-[acp]  (intracellular)
   Genes: TERTU_0948 or TERTU_1015

9. (3R)-3-Hydroxydecanoyl-[acyl-carrier-protein]:NADP+ oxidoreductase (MNXR185_i), EC 1.1.1.100, 2.3.1.85, 2.3.1.86
   H(+) + 3-Oxodecanoyl-[acp] + NADPH <=> (3R)-3-Hydroxydecanoyl-[acyl-carrier protein] + NADP(+)  (intracellular)
   Genes: TERTU_1720 or TERTU_3288

10. (3R)-3-Hydroxybutanoyl-[acyl-carrier-protein] hydro-lyase (MNXR141_i), EC 2.3.1.85, 2.3.1.86, 4.2.1.58, 4.2.1.59, 4.2.1.60, 4.2.1.61
   H2O + trans-Dec-2-enoyl-[acp] <=> (3R)-3-Hydroxydecanoyl-[acyl-carrier protein]  (intracellular)
   Genes: TERTU_0948 or TERTU_1015

11. (3R)-3-Hydroxyoctanoyl-[acyl-carrier-protein]:NADP+ oxidoreductase (MNXR196_i), EC 1.1.1.100, 2.3.1.85, 2.3.1.86
   H(+) + 3-Oxooctanoyl-[acp] + NADPH <=> (3R)-3-Hydroxyoctanoyl-[acyl-carrier protein] + NADP(+)  (intracellular)
   Genes: TERTU_1720 or TERTU_3288

12. (3R)-3-Hydroxybutanoyl-[acyl-carrier-protein] hydro-lyase (MNXR152_i), EC 2.3.1.85, 2.3.1.86, 4.2.1.58, 4.2.1.59, 4.2.1.61
   H2O + trans-Oct-2-enoyl-[acp] <=> (3R)-3-Hydroxyoctanoyl-[acyl-carrier protein]  (intracellular)
   Genes: TERTU_0948 or TERTU_1015

13. (3R)-3-Hydroxyhexanoyl-[acyl-carrier-protein]:NADP+ oxidoreductase (MNXR195_i), EC 1.1.1.100, 2.3.1.85, 2.3.1.86
   H(+) + 3-Oxohexanoyl-[acp] + NADPH <=> (R)-3-Hydroxyhexanoyl-[acp] + NADP(+)  (intracellular)
   Genes: TERTU_1720 or TERTU_3288

14. (3R)-3-Hydroxybutanoyl-[acyl-carrier-protein] hydro-lyase (MNXR151_i), EC 2.3.1.85, 2.3.1.86, 4.2.1.58, 4.2.1.59
   H2O + trans-Hex-2-enoyl-[acp] <=> (R)-3-Hydroxyhexanoyl-[acp]  (intracellular)
   Genes: TERTU_0948 or TERTU_1015

15. (3R)-3-Hydroxybutanoyl-[acyl-carrier protein]:NADP+ oxidoreductase (MNXR15709_i), EC 1.1.1.100, 2.3.1.85, 2.3.1.86
   H(+) + acetoacetyl-[acyl-carrier protein] + NADPH <=> NADP(+) + (3R)-3-Hydroxybutanoyl-[acyl-carrier protein]  (intracellular)
   Genes: TERTU_1720 or TERTU_3288

16. (3R)-3-Hydroxybutanoyl-[acyl-carrier-protein] hydro-lyase (MNXR7646_i), EC 4.2.1.58, 4.2.1.59
   H2O + But-2-enoyl-[acyl-carrier protein] <=> (3R)-3-Hydroxybutanoyl-[acyl-carrier protein]  (intracellular)
   Genes: TERTU_0948 or TERTU_1015

17. acetyl-CoA:[acyl-carrier-protein] S-acetyltransferase (MNXR35617_i), EC 2.3.1.179, 2.3.1.180, 2.3.1.38, 2.3.1.41, 2.3.1.85, 2.3.1.86
   CoA + acetyl-[acyl-carrier protein] <=> acetyl-CoA(4-) + holo-[acyl-carrier protein]  (intracellular)
   Genes: TERTU_2375 or TERTU_4039

18. R07762 (MNXR36453_i), EC 2.3.1.179, 2.3.1.199, 2.3.1.41
   CO(2) + 3-Oxostearoyl-[acp] + holo-[acyl-carrier protein] <=> carboxyacetyl-[acyl-carrier protein] + palmitoyl-[acyl-carrier protein]  (intracellular)
   Genes: TERTU_1722 or TERTU_3289 or TERTU_0947 or TERTU_3272 or TERTU_4608

19. Acyl-[acyl-carrier-protein]:malonyl-[acyl-carrier-protein] C-acyltransferase (decarboxylating) (MNXR36022_i), EC 2.3.1.179, 2.3.1.180, 2.3.1.41, 2.3.1.85, 2.3.1.86
   acetyl-[acyl-carrier protein] + carboxyacetyl-[acyl-carrier protein] <=> acetoacetyl-[acyl-carrier protein] + CO(2) + holo-[acyl-carrier protein]  (intracellular)
   Genes: TERTU_2375 or TERTU_4039 or TERTU_0947 or TERTU_3272 or TERTU_4608 or TERTU_1722 or TERTU_3289

20. Tetradecanoyl-[acyl-carrier protein]:malonyl-[acyl-carrier-protein] C-acyltransferase (decarboxylating) (MNXR36129_i), EC 2.3.1.179, 2.3.1.180, 2.3.1.41, 2.3.1.85, 2.3.1.86
   CO(2) + 3-oxopalmitoyl-[acyl-carrier protein] + holo-[acyl-carrier protein] <=> carboxyacetyl-[acyl-carrier protein] + myristoyl-[acyl-carrier protein]  (intracellular)
   Genes: TERTU_1722 or TERTU_3289 or TERTU_0947 or TERTU_3272 or TERTU_4608

21. dodecanoyl-[acyl-carrier-protein]:malonyl-[acyl-carrier-protein] C-acyltransferase (decarboxylating) (MNXR54913_i), EC 2.3.1.179, 2.3.1.180, 2.3.1.41, 2.3.1.85, 2.3.1.86
   CO(2) + 3-Oxotetradecanoyl-[acp] + holo-[acyl-carrier protein] <=> carboxyacetyl-[acyl-carrier protein] + a dodecanoyl-[acp]  (intracellular)
   Genes: TERTU_1722 or TERTU_3289 or TERTU_0947 or TERTU_3272 or TERTU_4608

22. Decanoyl-[acyl-carrier protein]:malonyl-[acyl-carrier-protein] C-acyltransferase (decarboxylating) (MNXR36128_i), EC 2.3.1.179, 2.3.1.180, 2.3.1.41, 2.3.1.85, 2.3.1.86
   CO(2) + 3-Oxododecanoyl-[acp] + holo-[acyl-carrier protein] <=> decanoyl-[acyl-carrier protein] + carboxyacetyl-[acyl-carrier protein]  (intracellular)
   Genes: TERTU_1722 or TERTU_3289 or TERTU_0947 or TERTU_3272 or TERTU_4608

23. Octanoyl-[acyl-carrier protein]:malonyl-[acyl-carrier-protein] C-acyltransferase (decarboxylating) (MNXR36127_i), EC 2.3.1.179, 2.3.1.180, 2.3.1.41, 2.3.1.85, 2.3.1.86
   CO(2) + 3-Oxodecanoyl-[acp] + holo-[acyl-carrier protein] <=> carboxyacetyl-[acyl-carrier protein] + octanoyl-[acyl-carrier protein]  (intracellular)
   Genes: TERTU_1722 or TERTU_3289 or TERTU_0947 or TERTU_3272 or TERTU_4608

24. hexanoyl-[acyl-carrier protein]:malonyl-[acyl-carrier-protein] C-acyltransferase (decarboxylating) (MNXR36126_i), EC 2.3.1.179, 2.3.1.180, 2.3.1.41, 2.3.1.85, 2.3.1.86
   CO(2) + 3-Oxooctanoyl-[acp] + holo-[acyl-carrier protein] <=> carboxyacetyl-[acyl-carrier protein] + Hexanoyl-[acp]  (intracellular)
   Genes: TERTU_1722 or TERTU_3289 or TERTU_0947 or TERTU_3272 or TERTU_4608

25. butyryl-[acyl-carrier protein]:malonyl-[acyl-carrier-protein] C-acyltransferase (decarboxylating) (MNXR36125_i), EC 2.3.1.179, 2.3.1.180, 2.3.1.41, 2.3.1.85, 2.3.1.86
   CO(2) + 3-Oxohexanoyl-[acp] + holo-[acyl-carrier protein] <=> carboxyacetyl-[acyl-carrier protein] + Butyryl-[acp]  (intracellular)
   Genes: TERTU_1722 or TERTU_3289 or TERTU_0947 or TERTU_3272 or TERTU_4608

26. Malonyl-CoA:[acyl-carrier-protein] S-malonyltransferase (MNXR35619_i), EC 2.3.1.0, 2.3.1.39, 2.3.1.85, 2.3.1.86
   CoA + carboxyacetyl-[acyl-carrier protein] <=> malonyl-CoA(5-) + holo-[acyl-carrier protein]  (intracellular)
   Genes: TERTU_1718

27. Acetyl-CoA:carbon-dioxide ligase (ADP-forming) (MNXR358_i), EC 6.4.1.2
   H(+) + malonyl-CoA(5-) + ADP + phosphate <=> acetyl-CoA(4-) + ATP + bicarbonate  (intracellular)
   Genes: TERTU_1077 or TERTU_2493 or TERTU_3079 or TERTU_3080

28. Palmitate:CoA ligase (AMP-forming) (MNXR2003_i), EC 6.2.1.12, 6.2.1.3
   diphosphate(3-) + AMP + palmitoyl-CoA <=> palmitate + CoA + ATP  (intracellular)
   Genes: TERTU_1891

29. Acyl-[acyl-carrier-protein],hydrogen-donor:oxygen oxidoreductase (MNXR59480_i), EC 1.14.19.2
   Oleoyl-[acyl-carrier protein] + 2 H2O + an oxidized electron acceptor <=> Octadecanoyl-[acyl-carrier protein] + AH2 + dioxygen  (intracellular)
   Genes: TERTU_2256

Genes: TERTU_1015, TERTU_1722, TERTU_3289, TERTU_0947, TERTU_3272, TERTU_4608, TERTU_1720, TERTU_3288, TERTU_2375, TERTU_4039, TERTU_0948, TERTU_1718, TERTU_1891, TERTU_1077, TERTU_2493, TERTU_3079, TERTU_3080, TERTU_2256